# Cardiolipin Biosynthesis CL(10:0/16:1(9Z)/18:0/22:0) (SMP0004717, PW005515)

Organism: Saccharomyces cerevisiae
Category: Metabolite Pathway / Metabolic

## Summary
The biosynthesis of cardiolipin (CL) begins in the endoplasmic reticulum. Glycerone phosphate interacts with an NADPH resulting in the release of NADP and glycerol 3-phosphate. Glycerol 3-phosphate reacts with glycerol-3-phosphate O-acyltransferase resulting in the release of 1-acyl-sn-glycerol 3-phosphate (lysophosphatidic acid or LysoPA). The resulting compound reacts with an acyl-CoA via lysophosphatidate acyltransferase, resulting in the release of a phosphatidic acid (PA or 1,2-diacyl-sn-glycerol 3-phosphate). Phosphatidic acid is transported to the mitochondrial outer membrane. Once in, it gets transported into the mitochondrial inner membrane. The phosphatidic acid reacts with cytidine triphosphate through a phosphatidate cytidyltransferase resulting in the release of a CDP-diacylglycerol (CDP-DG). The resulting compound reacts with a glycerol 3-phosphate through a CDP-diacylglycerol-glycerol-3-phosphate 3-phosphatidyltransferase resulting in the release of cytidine monophosphate and phosphatidylglycerophosphate (PGP). PGP reacts with phosphatidylglycerophosphatase GEP4 resulting in the release of phosphatidylglycerol (PG). PG reacts with a CDP-DG through a cardiolipin synthase resulting in the release of CL and cytidine monophosphate. Cardiolipin remodelling begins with the removal of an acyl chain to form 1-monolysocardiolipin (1-MLCL) via the lipase Cld1p. This is followed by the enzyme Taz1p transferring an acyl chain from a phospholipid (e.g. phosphatidylcholine) to reform cardiolipin.

## Reactions
1. Hydrogen Ion + Glycerone phosphate + NADPH => NADP + Glycerol 3-phosphate
2. (2E)-Hexadecenoyl-CoA + Glycerol 3-phosphate => Coenzyme A + 1-palmitoylglycerol 3-phosphate; enzyme: Glycerol-3-phosphate O-acyltransferase (GPT2, SCT1)
3. Palmityl-CoA + 1-palmitoylglycerol 3-phosphate => Coenzyme A + PA(10:0/16:1(9Z)); enzyme: oleoyl-CoA: lysophosphatidate acyltransferase (LOA1, ALE1, TGL4, SLC1, TGL5)
4. Transport: PA(10:0/16:1(9Z)) [Mitochondrial Outer Membrane] => PA(10:0/16:1(9Z)) [Inner Membrane]; transporter: Ups1/Mdm35p heterodimer (UPS1, MDM35)
5. Transport: PA(10:0/16:1(9Z)) [Endoplasmic Reticulum] => PA(10:0/16:1(9Z)) [Mitochondrial Outer Membrane]; transporter: ERMES COMPLEX (MMM1, MDM12, MDM10, MDM34)
6. PA(10:0/16:1(9Z)) + Cytidine triphosphate + Hydrogen Ion => CDP-DG(10:0/16:1(9Z)) + Pyrophosphate; enzyme: Phosphatidate cytidylyltransferase (CDS1, TAM41); EC 2.7.7.41
7. CDP-DG(10:0/16:1(9Z)) + Glycerol 3-phosphate => Cytidine monophosphate + PGP(16:0/16:0) + Hydrogen Ion; enzyme: CDP-diacylglycerol--glycerol-3-phosphate 3-phosphatidyltransferase (PGS1); EC 2.7.8.5
8. Water + PGP(16:0/16:0) => PG(16:0/16:0) + Phosphate; enzyme: Phosphatidylglycerophosphatase GEP4, mitochondrial (GEP4); EC 3.1.3.27
9. PG(16:0/16:0) + CDP-DG(18:0/22:0) => Cytidine monophosphate + Hydrogen Ion + CL(10:0/16:1(9Z)/18:0/22:0); enzyme: Cardiolipin synthase (CMP-forming) (CRD1); EC 2.7.8.41
10. CL(10:0/16:1(9Z)/18:0/22:0) => CL(10:0/16:1(9Z)/18:0/22:0) (the change is not specified)
11. CL(10:0/16:1(9Z)/18:0/22:0) => 1-MLCL(0:0/10:0/16:1(9Z)/18:0); enzyme: lipase Cldp1 (CENPK1137D_3078)
12. 1-MLCL(0:0/10:0/16:1(9Z)/18:0) => 2-MLCL(10:0/16:1(9Z)/18:0/0:0)
13. 2-MLCL(10:0/16:1(9Z)/18:0/0:0) => 2-MLCL(10:0/16:1(9Z)/18:0/0:0) (the change is not specified)
14. 2-MLCL(10:0/16:1(9Z)/18:0/0:0) => CL(10:0/16:1(9Z)/18:0/22:0); enzyme: transacylase Taz1p (CENPK1137D_1833)

## Proteins
Glycerol-3-phosphate O-acyltransferase 2 (GPT2, P36148); Glycerol-3-phosphate O-acyltransferase 1 (SCT1, P32784); acyl-CoA:lyso-phospholipid acyltransferase (ALE1, Q08548); Probable 1-acyl-sn-glycerol-3-phosphate acyltransferase (SLC1, P33333); Lipase 4 (TGL4, P36165); Lysophosphatidic acid:oleoyl-CoA acyltransferase 1 (LOA1, Q06508); Lipase 5 (TGL5, Q12043); CDP-diacylglycerol--glycerol-3-phosphate 3-phosphatidyltransferase (PGS1, P25578); Phosphatidate cytidylyltransferase, mitochondrial (TAM41, P53230); Phosphatidylglycerophosphatase GEP4, mitochondrial (GEP4, P38812); Protein UPS1, mitochondrial (UPS1, Q05776); Mitochondrial distribution and morphology protein 34 (MDM34, P53083); Phosphatidate cytidylyltransferase (CDS1, P38221); Mitochondrial distribution and morphology protein 35 (MDM35, O60200); Maintenance of mitochondrial morphology protein 1 (MMM1, P41800); Mitochondrial distribution and morphology protein 10 (MDM10, P18409); Mitochondrial distribution and morphology protein 12 (MDM12, Q92328); Cardiolipin synthase (CMP-forming) (CRD1, Q07560); lipase Cldp1 (CENPK1137D_3078, N1P9W4); transacylase Taz1p (CENPK1137D_1833, N1NWI7)

## Metabolites
(2E)-Hexadecenoyl-CoA; 1-MLCL(0:0/10:0/16:1(9Z)/18:0); 1-palmitoylglycerol 3-phosphate; 2-MLCL(10:0/16:1(9Z)/18:0/0:0); CDP-DG(10:0/16:1(9Z)); CDP-DG(18:0/22:0); CL(10:0/16:1(9Z)/18:0/22:0); Coenzyme A; Cytidine monophosphate; Cytidine triphosphate; Glycerol 3-phosphate; Glycerone phosphate; Hydrogen Ion; NADP; NADPH; PA(10:0/16:1(9Z)); PG(16:0/16:0); PGP(16:0/16:0); Palmityl-CoA; Phosphate; Pyrophosphate; Water

## References
PMID 8196651, PMID 7961476, PMID 15210723, PMID 7476212, PMID 8789261, PMID 9169874, PMID 11544256, PMID 8196765, PMID 24374639, PMID 7608137, PMID 1332308, PMID 8972579, PMID 8203164